A KEGG organism pathway
Organism: Planococcus glaciei CNCTC7660
Genes are placed on KEGG's reference pathway by orthology. The organism may not use every step.
Only part of this genome's gene assignments is listed here.

Reaction sequence 1 (genes listed for only part of it):
(1) Glycine + Lipoylprotein => [Protein]-S8-aminomethyldihydrolipoyllysine + CO2. Reaction R03425.
(2) [Protein]-S8-aminomethyldihydrolipoyllysine + Tetrahydrofolate <=> Dihydrolipoylprotein + 5,10-Methylenetetrahydrofolate + Ammonia (R04125, EC 2.1.2.10). Catalysed by glycine cleavage system T protein (aminomethyltransferase): gcvT (HF394_15415).
(3) Dihydrolipoylprotein <=> Lipoylprotein. Dihydrolipoylprotein + NAD+ <=> Lipoylprotein + NADH + H+ (R03815, EC 1.8.1.4). Catalysed by dihydrolipoyl dehydrogenase: lpdA (HF394_00820), lpdA (HF394_15565).
(4) From the substrate of step 2: Glycine + Tetrahydrofolate => Ammonia + 5,10-Methylenetetrahydrofolate. Glycine + Tetrahydrofolate + NAD+ <=> 5,10-Methylenetetrahydrofolate + Ammonia + CO2 + NADH + H+ (R01221, EC 1.4.1.27). Catalysed by dihydrolipoyl dehydrogenase: lpdA; glycine cleavage system T protein (aminomethyltransferase): gcvT.

Further reactions:
Enzyme N6-(dihydrolipoyl)lysine <=> Enzyme N6-(lipoyl)lysine. Enzyme N6-(dihydrolipoyl)lysine + NAD+ <=> Enzyme N6-(lipoyl)lysine + NADH + H+ (R07618, EC 1.8.1.4). Catalysed by dihydrolipoyl dehydrogenase: lpdA.

Name of this pathway: Lipoic acid metabolism - Planococcus glaciei CNCTC7660
KEGG pathway pgla00785
Class: Metabolism > Metabolism of cofactors and vitamins
